One subsystem of Gut microbiome atlas model msp_0343, a genome-scale metabolic model of [Clostridium] sp. CAG:413 (metagenomic species pangenome msp_0343): 47 reactions.
The model file names no subsystems; reactions are grouped by the subsystem or pathway that their identifiers have in BiGG, VMH, KEGG or MetaCyc, so a group may be only a fragment of its pathway.

1. rxn00107, EC 2.7.4.6
   ATP + 2'-Deoxy-5-hydroxymethylcytidine-5'-diphosphate <=> ADP + 2'-Deoxy-5-hydroxymethylcytidine-5'-triphosphate  (cytosol)

2. ATP:nucleoside-diphosphate phosphatransferase, EC 2.7.4.6
   ATP + UDP <=> ADP + UTP  (cytosol)

3. UTP:cytidine 5'-phosphotransferase, EC 2.7.1.48
   UTP + Cytidine => UDP + CMP  (cytosol)

4. UTP:ammonia ligase(ADP-forming), EC 6.3.4.2
   ATP + NH3 + UTP <=> ADP + Phosphate + CTP + 2 H+  (cytosol)

5. ATP:nucleoside-diphosphate phosphatransferase, EC 2.7.4.6
   ATP + CDP <=> ADP + CTP  (cytosol)

6. UTP:ammonia ligase(ADP-forming), EC 6.3.4.2
   H2O + ATP + L-Glutamine + UTP => ADP + Phosphate + L-Glutamate + CTP + 2 H+  (cytosol)

7. UTP:uridine 5'-phosphotransferase, EC 2.7.1.48
   UTP + Uridine => UDP + UMP  (cytosol)

8. ATP:nucleoside-phosphate phosphotransferase, EC 2.7.4.4, 2.7.4.14, 2.7.4.22, 2.7.4.-
   ATP + UMP <=> ADP + UDP  (cytosol)

9. Uridine 5'-monophosphate phosphohydrolase, EC 3.1.3.5, 3.1.3.5
   H2O + UMP => Phosphate + H+ + Uridine  (cytosol)

10. ATP:uridine 5'-phosphotransferase, EC 2.7.1.48
   ATP + Uridine => ADP + UMP  (cytosol)

11. Orotidine-5'-phosphate carboxy-lyase, EC 4.1.1.23
   H+ + Orotidylic acid <=> CO2 + UMP  (cytosol)

12. GTP:uridine 5'-phosphotransferase, EC 2.7.1.48
   GTP + Uridine => GDP + UMP  (cytosol)

13. ITP:uridine 5'-phosphotransferase, EC 2.7.1.48
   ITP + Uridine => IDP + UMP  (cytosol)

14. Uridine ribohydrolase, EC 3.2.2.3, 3.2.2.8
   H2O + Uridine <=> Uracil + D-Ribose  (cytosol)

15. UMP:pyrophosphate phosphoribosyltransferase, EC 2.4.2.9
   Uracil + PRPP => PPi + UMP  (cytosol)

16. Uridine:orthophosphate ribosyltransferase, EC 2.4.2.2, 2.4.2.3
   Phosphate + H+ + Uridine <=> Uracil + Ribose 1-phosphate  (cytosol)

17. deoxyuridine:orthophosphate 2-deoxy-D-ribosyltransferase, EC 2.4.2.1, 2.4.2.4, 2.4.2.23, 2.4.2.2
   Phosphate + H+ + Deoxyuridine <=> Uracil + deoxyribose-1-phosphate  (cytosol)

18. Thymidine:orthophosphate deoxyribosyltransferase, EC 2.4.2.4
   Phosphate + H+ + Thymidine <=> Thymine + deoxyribose-1-phosphate  (cytosol)

19. Cytidine:orthophosphate alpha-D-ribosyltransferase, EC 2.4.2.2
   Phosphate + H+ + Cytidine <=> Cytosine + Ribose 1-phosphate  (cytosol)

20. Cytidine-5'-monophosphate phosphoribo(deoxyribo)hydrolase, EC 3.2.2.10
   H2O + CMP <=> ribose-5-phosphate + Cytosine  (cytosol)

21. dGTP:uridine 5'-phosphotransferase, EC 2.7.1.48
   dGTP + Uridine => UMP + dGDP  (cytosol)

22. dUTP:uridine 5'-phosphotransferase, EC 2.7.1.48
   Uridine + dUTP => UMP + dUDP  (cytosol)

23. ATP:dTMP phosphotransferase, EC 2.7.4.4, 2.7.4.9
   ATP + dUMP <=> ADP + dUDP  (cytosol)

24. ATP:nucleoside-diphosphate phosphatransferase, EC 2.7.4.6
   ATP + dUDP <=> ADP + dUTP  (cytosol)

25. dUTP nucleotidohydrolase, EC 3.6.1.19, 3.6.1.23
   H2O + dUTP => PPi + dUMP  (cytosol)

26. 5'-nucleotidase (dUMP), EC 3.1.3.5, 3.1.3.5
   H2O + dUMP => Phosphate + H+ + Deoxyuridine  (cytosol)

27. ATP:deoxyuridine 5'-phosphotransferase, EC 2.7.1.21
   ATP + Deoxyuridine => ADP + dUMP  (cytosol)

28. dUTP:cytidine 5'-phosphotransferase, EC 2.7.1.48
   dUTP + Cytidine => CMP + dUDP  (cytosol)

29. Ribonucleotide reductase: UTP, EC 1.17.4.2
   UTP + trdrd => H2O + dUTP + trdox  (cytosol)

30. Cytidine-5'-monophosphate phosphohydrolase, EC 3.1.3.5, 3.1.3.5
   H2O + CMP => Phosphate + H+ + Cytidine  (cytosol)

31. ATP:cytidine 5'-phosphotransferase, EC 2.7.1.48
   ATP + Cytidine => ADP + CMP  (cytosol)

32. GTP:cytidine 5'-phosphotransferase, EC 2.7.1.48
   GTP + Cytidine => GDP + CMP  (cytosol)

33. ITP:cytidine 5'-phosphotransferase, EC 2.7.1.48
   ITP + Cytidine => CMP + IDP  (cytosol)

34. Cytidine aminohydrolase, EC 3.5.4.5
   H2O + H+ + Cytidine => NH3 + Uridine  (cytosol)

35. dGTP:cytidine 5'-phosphotransferase, EC 2.7.1.48
   dGTP + Cytidine => CMP + dGDP  (cytosol)

36. ATP:CMP phosphotransferase, EC 2.7.4.14
   ATP + CMP <=> ADP + CDP  (cytosol)

37. Carbon-dioxide:L-glutamine amido-ligase (ADP-forming,, EC 6.3.5.5
   H2O + 2 ATP + L-Glutamine + H2CO3 => 2 ADP + Phosphate + L-Glutamate + H+ + Carbamoylphosphate  (cytosol)

38. Carbamoyl-phosphate:L-aspartate carbamoyltransferase, EC 2.1.3.2
   L-Aspartate + Carbamoylphosphate => Phosphate + 2 H+ + N-Carbamoyl-L-aspartate  (cytosol)

39. (S)-Dihydroorotate amidohydrolase, EC 3.5.2.3
   H2O + S-Dihydroorotate <=> H+ + N-Carbamoyl-L-aspartate  (cytosol)

40. N-Carbamoyl-beta-alanine amidohydrolase, EC 3.5.1.6
   H2O + 2 H+ + 3-Ureidopropanoate => CO2 + NH3 + beta-Alanine  (cytosol)

41. P1,P4-Bis(5'-nucleosyl)-tetraphosphate nucleotidohydrolase, EC 3.6.1.17
   H2O + UppppU => UTP + UMP  (cytosol)

42. (S)-Dihydroorotate:(acceptor) oxidoreductase, EC 1.3.1.14, 1.3.99.11, 1.3.3.2
   NADH + H+ + Orotate => NAD + S-Dihydroorotate  (cytosol)

43. Orotidine-5'-phosphate:pyrophosphate phosphoribosyltransferase, EC 2.4.2.10
   PRPP + Orotate => PPi + Orotidylic acid  (cytosol)

44. ATP:dTMP phosphotransferase, EC 2.7.4.12, 2.7.4.9
   ATP + dTMP <=> ADP + dTDP  (cytosol)

45. Deoxycytidine aminohydrolase, EC 3.5.4.14, 3.5.4.5
   H2O + H+ + Deoxycytidine => NH3 + Deoxyuridine  (cytosol)

46. 3-Ureidoisobutyrate amidohydrolase, EC 3.5.1.6
   H2O + 2 H+ + 3-Ureidoisobutyrate => CO2 + NH3 + 3-Aminoisobutanoate  (cytosol)

47. TRDR, EC 1.6.4.5, 1.8.1.9
   NADP + trdrd => NADPH + H+ + trdox  (cytosol)

Subsystem: Pyrimidine metabolism